A KEGG organism pathway
Organism: Rhodococcus sp. NyZ502 (Prokaryotes > Bacteria > Actinomycetota > Rhodococcus)
Projected from a reference pathway through KEGG orthologs, so not all of it need apply to this organism.
Only part of this genome's gene assignments is listed here.

Genes
  ACBG85_06220: Hsp20/alpha crystallin family protein [K13993]

The pathway described above: Protein processing in endoplasmic reticulum - Rhodococcus sp. NyZ502
KEGG pathway rhny04141
Class: Genetic Information Processing > Folding, sorting and degradation
